iYL1228 strain model KP12778: Lysine Metabolism
Organism: Klebsiella pneumoniae strain KP12778
5 reactions and 5 genes.

1. Cadaverine aminotranferase
   1,5-Diaminopentane + 2-Oxoglutarate -> L-Glutamate + H2O + H+ + Piperideine  (cytosol)

2. 5-aminopentanoate:2-oxoglutarate aminotransferase, EC 2.6.1.48
   5-Aminopentanoate + 2-Oxoglutarate <-> L-Glutamate + 5-Oxopentanoate  (cytosol)
   Genes: gabT [KPN_00255]

3. Glutarate-semialdehyde:NAD+ oxidoreductase, EC 1.2.1.20
   H2O + NAD+ + 5-Oxopentanoate <-> Glutarate + 2 H+ + NADH  (cytosol)
   Genes: gabD [KPN_00256] or KPN_04772

4. Glutaryl-CoA synthetase, EC 6.2.1.6
   ATP C10H12N5O13P3 + CoA + Glutarate -> ADP C10H12N5O10P2 + Glutaryl-CoA mitochondria + Phosphate  (cytosol)
   Genes: sucD [KPN_00735]

5. Piperideine dehydrogenase, EC 1.5.1
   2 H2O + NAD+ + Piperideine -> 5-Aminopentanoate + H+ + NADH  (cytosol)
   Genes: garR [KPN_03537]

Genes: gabT, sucD, gabD, KPN_04772, garR